iAF692-pyruvate (desmondlun/MOST): Sterol Biosynthesis
Organism: an organism or community that the file does not name
3 reactions.
The model file names no subsystems; reactions are grouped by the subsystem or pathway that their identifiers have in BiGG, VMH, KEGG or MetaCyc, so a group may be only a fragment of its pathway.

1. mevalonate kinase atp, EC 2.7.1.36
   ATP + R -Mevalonate => R -5-Phosphomevalonate + ADP + H+  (cytosol)

2. phosphomevalonate kinase, EC 2.7.4.2
   R -5-Phosphomevalonate + ATP => R -5-Diphosphomevalonate + ADP  (cytosol)

3. diphosphomevalonate decarboxylase, EC 4.1.1.33
   R -5-Diphosphomevalonate + ATP => ADP + CO2 + Isopentenyl diphosphate + Phosphate  (cytosol)